One subsystem of Kavšček2015 - Genome-scale metabolic model of Yarrowia lipolytica (iMK735) (27410/group-assingment-team-10), a genome-scale metabolic model of Yarrowia lipolytica CLIB122: 7 reactions and 7 genes.

1. Dolichol kinase, EC 2.7.1.108
   CTP + Dolichol => CDP + Dolichol phosphate + H  (cytosol)
   Genes: YALI0E18942g

2. Dolichyl phosphate D mannosyltransferase, EC 2.4.1.83
   Dolichol phosphate [cytosol] + GDP D mannose [cytosol] => GDP [cytosol] + Dolichyl phosphate D mannose [endoplasmic_Reticulum]
   Genes: YALI0D06281g

3. Dolichyl phosphate mannose protein mannosyltransferase endoplasmic reticular, EC 2.4.1.109
   Dolichyl phosphate D mannose => Dolichol phosphate + H + Mannan  (endoplasmic_Reticulum)
   Genes: YALI0C23364g and YALI0E05929g and YALI0E15081g

4. Glycolipid 1 3 alpha D mannosyltransferase Golgi apparatus, EC 2.4.1.132
   GDP D mannose + beta D Mannosyldiacetylchitobiosyldiphosphodolichol => GDP + H + alpha D mannosyl beta D mannosyl diacylchitobiosyldiphosphodolichol  (Golgi_Apparatus)
   Genes: YALI0E31797g

5. Glycolipid 1 6 alpha D mannosyltransferase Golgi apparatus
   GDP D mannose + alpha D mannosyl beta D mannosyl diacylchitobiosyldiphosphodolichol => GDP + H + alpha D mannosyl 2 beta D mannosyl diacetylchitobiosyldiphosphodolichol  (Golgi_Apparatus)

6. Glycolipid 1 2 alpha D mannosyltransferase Golgi apparatus, EC 2.4.1.131
   GDP D mannose + alpha D mannosyl 2 beta D mannosyl diacetylchitobiosyldiphosphodolichol => GDP + H + alpha D mannosyl 3 beta D mannosyl diacetylchitodiphosphodolichol  (Golgi_Apparatus)
   Genes: YALI0D08558g

7. Glycolipid 1 2 alpha D mannosyltransferase Golgi apparatus, EC 2.4.1.131
   GDP D mannose + alpha D mannosyl 3 beta D mannosyl diacetylchitodiphosphodolichol => GDP + H + alpha D Mannosyl 4 beta D mannosyl diacetylchitobiosyldiphosphodolichol  (Golgi_Apparatus)
   Genes: YALI0D08558g

Genes: YALI0E18942g, YALI0C23364g, YALI0E05929g, YALI0E15081g, YALI0D06281g, YALI0D08558g, YALI0E31797g

Subsystem: Glycoprotein Metabolism